pyrimidine deoxyribonucleotides de novo biosynthesis I in an organism or community that the file does not name
Subsystem of BPE_RA8 (Devlin-Moyer/macaw), a genome-scale metabolic model of an organism or community that the file does not name. It holds 7 reactions and 5 genes.

reaction | equation | compartment | EC | gene rule | PMID
DUDPKIN-RXN: dUDP kinase | ATP + dUDP => ADP + dUTP | system | 2.7.4.6 | BP2202 | -
DUTP-PYROP-RXN: deoxyuridine 5'-triphosphate nucleotidohydrolase;dUTPase;dUTP pyrophosphohydrolase;deoxyuridine triphosphatase;dUTP diphosphatase | dUTP + H2O => dUMP + diphosphate + H+ | system | 3.6.1.23, 3.6.1.9 | BP2578 | -
THYMIDYLATESYN-RXN: thymidylate synthase;dTMP synthase;5,10-methylenetetrahydrofolate:dUMP C-methyltransferase | dUMP + (-)CH2H4folate => DIHYDROFOLATE-GLU-N + dTMP | system | 2.1.1.45 | BP3154 | -
DTMPKI-RXN: thymidylate kinase;dTMP kinase | ATP + dTMP => ADP + dTDP | system | 2.7.4.12, 2.7.4.13, 2.7.4.9 | BP1847 | -
DTDPKIN-RXN: dTDP kinase | ATP + dTDP => ADP + dTTP | system | 2.7.4.6 | BP2202 | -
CDPREDUCT-RXN: CDP reductase | CDP + Red-Thioredoxin => dCDP + Ox-Thioredoxin + H2O | system | 1.17.4.1 | BP2983 | -
DCDPKIN-RXN: dCDP kinase | ATP + dCDP => ADP + dCTP | system | 2.7.4.6 | BP2202 | -

Genes: BP2202, BP1847, BP2983, BP2578, BP3154